A KEGG organism pathway
Organism: Gulosibacter sediminis (Prokaryotes > Bacteria > Actinomycetota > Gulosibacter)
The steps and any description are KEGG's general ones. This genome's genes are matched to them by orthology.

## Reactions
  Catechol => 2-Hydroxymuconate semialdehyde. Catechol + Oxygen <=> 2-Hydroxymuconate semialdehyde (R00816, EC 1.13.11.2). Catalysed by catechol 2,3-dioxygenase: M3M28_04400.
  4-Methylcatechol => 2-Hydroxy-5-methyl-cis,cis-muconic semialdehyde. 4-Methylcatechol + Oxygen <=> 2-Hydroxy-5-methyl-cis,cis-muconic semialdehyde (R05295, EC 1.13.11.2). Catalysed by catechol 2,3-dioxygenase: M3M28_04400.
  trans-Cinnamate => cis-3-(3-Carboxyethenyl)-3,5-cyclohexadiene-1,2-diol. trans-Cinnamate + Oxygen + NADH + H+ <=> cis-3-(3-Carboxyethenyl)-3,5-cyclohexadiene-1,2-diol + NAD+ (R06783, EC 1.14.12.19). Catalysed by 3-phenylpropionate/trans-cinnamate dioxygenase ferredoxin reductase component: M3M28_01785; 3-phenylpropionate/trans-cinnamate dioxygenase ferredoxin component: M3M28_06495.
  4-Methylbenzyl alcohol => p-Tolualdehyde. 4-Methylbenzyl alcohol + NAD+ <=> p-Tolualdehyde + NADH + H+ (R05282, EC 1.1.1.90). Catalysed by aryl-alcohol dehydrogenase: M3M28_03295.
  2-Methylbenzyl alcohol => 2-Methylbenzaldehyde. 2-Methylbenzyl alcohol + NAD+ <=> 2-Methylbenzaldehyde + NADH + H+ (R05348, EC 1.1.1.90). Catalysed by aryl-alcohol dehydrogenase: M3M28_03295.
  3-Methylbenzyl alcohol => 3-Methylbenzaldehyde. 3-Methylbenzyl alcohol + NAD+ <=> 3-Methylbenzaldehyde + NADH + H+ (R05347, EC 1.1.1.90). Catalysed by aryl-alcohol dehydrogenase: M3M28_03295.
  2-Hydroxy-5-carboxymethylmuconate semialdehyde => 5-Carboxymethyl-2-hydroxymuconate. 2-Hydroxy-5-carboxymethylmuconate semialdehyde + NAD+ + H2O <=> 5-Carboxymethyl-2-hydroxymuconate + NADH + H+ (R04418, EC 1.2.1.60). Catalysed by 5-carboxymethyl-2-hydroxymuconic-semialdehyde dehydrogenase: hpaE (M3M28_01585).
  2-Oxo-2,3-dihydrofuran-5-acetate => 3-Oxoadipate. 2-Oxo-2,3-dihydrofuran-5-acetate + H2O <=> 3-Oxoadipate (R02991, EC 3.1.1.24). Catalysed by 3-oxoadipate enol-lactonase: M3M28_04825.
  Benzyl alcohol => Benzaldehyde. Benzyl alcohol + NAD+ <=> Benzaldehyde + NADH + H+ (R01763, EC 1.1.1.90). Catalysed by aryl-alcohol dehydrogenase: M3M28_03295.
  2-Carboxy-2,5-dihydro-5-oxofuran-2-acetate => 2-Oxo-2,3-dihydrofuran-5-acetate. 2-Carboxy-2,5-dihydro-5-oxofuran-2-acetate <=> 2-Oxo-2,3-dihydrofuran-5-acetate + CO2 (R03470, EC 4.1.1.44). Catalysed by 4-carboxymuconolactone decarboxylase: M3M28_08800.
  2,3-Dihydroxytoluene => 2-Hydroxy-6-keto-2,4-heptadienoate. 2,3-Dihydroxytoluene + Oxygen <=> 2-Hydroxy-6-keto-2,4-heptadienoate (R04089, EC 1.13.11.2). Catalysed by catechol 2,3-dioxygenase: M3M28_04400.
  Adipate semialdehyde => Adipate. Adipate semialdehyde + NADP+ + H2O <=> Adipate + NADPH + H+ (R05099, EC 1.2.1.4). Catalysed by NADP-dependent aldehyde dehydrogenase: M3M28_01495.
  4-Hydroxyphenylacetate => 3,4-Dihydroxyphenylacetate. 4-Hydroxyphenylacetate + Oxygen + NADH + H+ <=> 3,4-Dihydroxyphenylacetate + NAD+ + H2O (R02698, EC 1.14.14.9). Catalysed by flavin reductase (NADH): M3M28_12500.
  3-Vinylcatechol => 2-Hydroxy-6-oxoocta-2,4,7-trienoate. 3-Vinylcatechol + Oxygen <=> 2-Hydroxy-6-oxoocta-2,4,7-trienoate (R05404, EC 1.13.11.2). Catalysed by catechol 2,3-dioxygenase: M3M28_04400.
  Phenylpropanoate => cis-3-(Carboxy-ethyl)-3,5-cyclo-hexadiene-1,2-diol. Phenylpropanoate + Oxygen + NADH + H+ <=> cis-3-(Carboxy-ethyl)-3,5-cyclo-hexadiene-1,2-diol + NAD+ (R06782, EC 1.14.12.19). Catalysed by 3-phenylpropionate/trans-cinnamate dioxygenase ferredoxin reductase component: M3M28_01785; 3-phenylpropionate/trans-cinnamate dioxygenase ferredoxin component: M3M28_06495.
  1-Hydroxymethylnaphthalene => 1-Naphthaldehyde. 1-Hydroxymethylnaphthalene + NAD+ <=> 1-Naphthaldehyde + NADH + H+ (R06917, EC 1.1.1.1). Catalysed by S-(hydroxymethyl)glutathione dehydrogenase / alcohol dehydrogenase: M3M28_02235, M3M28_09190; alcohol dehydrogenase, propanol-preferring: M3M28_02355, adhP (M3M28_06630).
  (2-Naphthyl)methanol => 2-Naphthaldehyde. (2-Naphthyl)methanol + NAD+ <=> 2-Naphthaldehyde + NADH + H+ (R06927, EC 1.1.1.1). Catalysed by S-(hydroxymethyl)glutathione dehydrogenase / alcohol dehydrogenase: M3M28_02235, M3M28_09190; alcohol dehydrogenase, propanol-preferring: M3M28_02355, adhP.

Name of this pathway: Degradation of aromatic compounds - Gulosibacter sediminis
KEGG pathway gsd01220
Class: Pathway map
